EMBL GEMs Vibrio parahaemolyticus RIMD 2210633: Fatty Acid Degradation
Organism: Vibrio parahaemolyticus RIMD 2210633
3 reactions and 4 genes.
The model file names no subsystems; reactions are grouped by the subsystem or pathway that their identifiers have in BiGG, VMH, KEGG or MetaCyc, so a group may be only a fragment of its pathway.

reaction | equation | compartment | EC | gene rule | PMID
Acyl-CoA dehydrogenase (butanoyl-CoA) | Crotonoyl-CoA + H+ + NADH => Butanoyl-CoA + NAD+ | cytosol | 1.3.99.2 | NP_800132.1 or NP_800631.1 | -
Acyl-CoA dehydrogenase (hexanoyl-CoA) | H+ + Trans-Hex-2-enoyl-CoA + NADH => Hexanoyl-CoA (n-C6:0CoA) + NAD+ | cytosol | 1.3.1.44 | NP_798668.1 or NP_800132.1 | -
Fatty acid  CoA ligase  tetradecanoate | ATP + CoA + Tetradecanoate (n-C14:0) => AMP + Diphosphate + Tetradecanoyl-CoA (n-C14:0CoA) | cytosol | - | NP_798343.1 | -

Genes: NP_800132.1, NP_800631.1, NP_798668.1, NP_798343.1